One subsystem of Burkholderia cepacia R1808 SEED model (ModelSEED/ProjectNotebooks), a genome-scale metabolic model of Burkholderia cepacia: 3 reactions and 2 genes.

- ATP + D-Glycero-D-manno-heptose7-phosphate <-> ADP + D-Glycero-D-manno-heptose1-7-bisphosphate in the cytosol. D-glycero-D-manno-heptose 7-phosphate kinase (EC 2.7.-.-), encoded by peg.2559.
- ATP + D-Glycero-D-manno-heptose1-phosphate <-> PPi + ADP-D-glycero-D-manno-heptose in the cytosol. D-glycero-D-manno-hepose 1-phosphate adenyltransferase (EC 2.7.-.-), encoded by peg.2559.
- ADP-D-glycero-D-manno-heptose <-> ADP-L-glycero-D-manno-heptose in the cytosol. ADP-D-glycero-D-manno-heptose 6-epimerase (EC 5.1.3.20), encoded by peg.2558.

Subsystem: LOS core oligosaccharide biosynthesis